Arginine and proline metabolism in Loigolactobacillus backii
Subsystem of Lactobacillus backii strain TMW 1.1988 (Tjmoutinho/Lactobacillus), a genome-scale metabolic model of Loigolactobacillus backii. It holds 20 reactions and 16 genes.
The model file names no subsystems; reactions are grouped by the subsystem or pathway that their identifiers have in BiGG, VMH, KEGG or MetaCyc, so a group may be only a fragment of its pathway.

1. Creatinine iminohydrolase (rxn02090_c), EC 3.5.4.1, 3.5.4.21
   H2O + H+ + Creatinine <-> NH3 + N-Methylhydantoin  (cytosol)
   Genes: 375175_._19_._peg_._2136

2. 1-Pyrroline-4-hydroxy-2-carboxylate aminohydrolase (decyclizing) (rxn01635_c), EC 3.5.4.22
   NH3 + 2,5-Dioxopentanoate -> H2O + H+ + 1-Pyrroline-4-hydroxy-2-carboxylate  (cytosol)
   Genes: 375175_._19_._peg_._2134

3. gamma-glutamyl-gamma aminobutyric acid dehydrogenase (rxn05127_c), EC 1.2.1.-
   H2O + NADP + gamma-glutamyl-gamma-butyraldehyde -> NADPH + 2 H+ + gamma-Glutamyl-GABA  (cytosol)
   Genes: 375175_._19_._peg_._2175

4. N2-Acetyl-L-ornithine:2-oxoglutarate aminotransferase (rxn01637_c), EC 2.6.1.11
   2-Oxoglutarate + N-Acetylornithine <-> L-Glutamate + 2-Acetamido-5-oxopentanoate  (cytosol)
   Genes: 375175_._19_._peg_._1719

5. ATP:L-glutamate 5-phosphotransferase (rxn00179_c), EC 2.7.2.11
   ATP + L-Glutamate <-> ADP + L-Glutamyl 5-phosphate  (cytosol)
   Genes: 375175_._19_._peg_._1148

6. L-glutamate-5-semialdehyde:NADP+ 5-oxidoreductase (phosphorylating) (rxn02373_c), EC 1.2.1.41
   NADPH + H+ + L-Glutamyl 5-phosphate -> NADP + Phosphate + L-Glutamate5-semialdehyde  (cytosol)
   Genes: 375175_._19_._peg_._1147

7. L-glutamate 5-semialdehyde dehydratase (spontaneous) (rxn02374_c)
   L-Glutamate5-semialdehyde -> H2O + H+ + 1-Pyrroline-5-carboxylate  (cytosol)

8. L-Proline:NADP+ 5-oxidoreductase (rxn00931_c), EC 1.5.1.2
   NADP + L-Proline <-> NADPH + 2 H+ + 1-Pyrroline-5-carboxylate  (cytosol)
   Genes: 375175_._19_._peg_._263

9. L-Proline:NAD+ 5-oxidoreductase (rxn00929_c), EC 1.5.1.2
   NAD + L-Proline <-> NADH + 2 H+ + 1-Pyrroline-5-carboxylate  (cytosol)
   Genes: 375175_._19_._peg_._263

10. Acetyl-CoA:L-glutamate N-acetyltransferase (rxn00192_c), EC 2.3.1.1
   Acetyl-CoA + L-Glutamate -> CoA + H+ + N-Acetyl-L-glutamate  (cytosol)
   Genes: 375175_._19_._peg_._1721

11. N2-Acetyl-L-ornithine:L-glutamate N-acetyltransferase (rxn01636_c), EC 2.3.1.35
   L-Glutamate + N-Acetylornithine <-> Ornithine + N-Acetyl-L-glutamate  (cytosol)
   Genes: 375175_._19_._peg_._1721

12. L-ornithine carboxy-lyase (putrescine-forming) (rxn00470_c), EC 4.1.1.17
   Ornithine + H+ -> CO2 + Putrescine  (cytosol)
   Genes: 375175_._19_._peg_._730

13. L-Arginine:4-aminobutanoate amidinotransferase (rxn01461_c), EC 2.1.4.1
   L-Arginine + GABA <-> Ornithine + 4-Guanidinobutanoate  (cytosol)
   Genes: 375175_._19_._peg_._134

14. Carbamoyl-phosphate:L-ornithine carbamoyltransferase (rxn01019_c), EC 2.1.3.3
   Ornithine + Carbamoylphosphate -> Phosphate + H+ + Citrulline  (cytosol)
   Genes: 375175_._19_._peg_._1718

15. ATP:N-acetyl-L-glutamate 5-phosphotransferase (rxn01917_c), EC 2.7.2.8
   ATP + N-Acetyl-L-glutamate <-> ADP + n-acetylglutamyl-phosphate  (cytosol)
   Genes: 375175_._19_._peg_._1720 or 375175_._19_._peg_._1720

16. N-acetyl-L-glutamate-5-semialdehyde:NADP+ 5-oxidoreductase (phosphrylating) (rxn02465_c), EC 1.2.1.38
   NADPH + H+ + n-acetylglutamyl-phosphate -> NADP + Phosphate + 2-Acetamido-5-oxopentanoate  (cytosol)
   Genes: 375175_._19_._peg_._1722

17. carbamoyl-phosphate:N2-acetyl-L-ornithine carbamoyltransferase (rxn05012_c), EC 2.1.3.9
   Carbamoylphosphate + N-Acetylornithine -> Phosphate + H+ + N-Acetyl-L-citrulline  (cytosol)
   Genes: 375175_._19_._peg_._1154

18. 4-aminobutanal:NAD+ 1-oxidoreductase (rxn01851_c), EC 1.2.1.-, 1.2.1.19, 1.2.1.3
   H2O + NAD + 4-Aminobutanal -> NADH + 2 H+ + GABA  (cytosol)
   Genes: 375175_._19_._peg_._2175

19. rxn05126 (rxn05126_c), EC 1.2.1.-
   H2O + NAD + gamma-glutamyl-gamma-butyraldehyde -> NADH + 2 H+ + gamma-Glutamyl-GABA  (cytosol)
   Genes: 375175_._19_._peg_._2175

20. Urea-1-carboxylate amidohydrolase (rxn00002_c), EC 3.5.1.54
   H2O + 3 H+ + Allophanate -> 2 CO2 + 2 NH3  (cytosol)
   Genes: 375175_._19_._peg_._1877 and 375175_._19_._peg_._1878

Genes: 375175_._19_._peg_._1148, 375175_._19_._peg_._1721, 375175_._19_._peg_._2136, 375175_._19_._peg_._730, 375175_._19_._peg_._2134, 375175_._19_._peg_._2175, 375175_._19_._peg_._1719, 375175_._19_._peg_._1720, 375175_._19_._peg_._263, 375175_._19_._peg_._1154, 375175_._19_._peg_._134, 375175_._19_._peg_._1147, 375175_._19_._peg_._1722, 375175_._19_._peg_._1877, 375175_._19_._peg_._1878, 375175_._19_._peg_._1718